Bacillus_anthracis_str._'Ames_Ancestor'_SEED_model (yw595/SEED): Macromolecule biosynthesis (part 10 of 12)
Organism: Bacillus anthracis str. 'Ames Ancestor'
3 reactions and 124 genes.

(continued) peg.410 and peg.393 and peg.413 and peg.414 and peg.415 and peg.416 and peg.417 and peg.418 and peg.419 and peg.420 and peg.421 and peg.422 and peg.423 and peg.424 and peg.425 and peg.426 and peg.427 and peg.428 and peg.429 and peg.430 and peg.431 and peg.4754 and peg.4755 and peg.5465 and peg.4757 and peg.3426 and peg.4919 and peg.3942 and peg.4491 and peg.4843 and peg.367 and peg.3980 and peg.5617 and peg.438 and peg.439 and peg.440 and peg.442 and peg.3972 and peg.4036 and peg.319 and peg.432 and peg.433 and peg.676 and peg.5601 and peg.5603 and peg.2309 and peg.341 and peg.4583 and peg.4584 and peg.4569 and peg.391 and peg.4637 and peg.446 and peg.447 and peg.402 and peg.3923 and peg.4504 and peg.4840 and peg.5598 and peg.3954 and peg.2303 and peg.3958 and peg.403 and peg.404 and peg.4526 and peg.4739 and peg.4740 and peg.4741 and peg.4622 and peg.4624) or (peg.603 and peg.604 and peg.605 and peg.381 and peg.409 and peg.410 and peg.393 and peg.413 and peg.414 and peg.415 and peg.416 and peg.417 and peg.418 and peg.419 and peg.420 and peg.421 and peg.422 and peg.423 and peg.424 and peg.425 and peg.426 and peg.427 and peg.428 and peg.429 and peg.430 and peg.431 and peg.4754 and peg.4755 and peg.5465 and peg.2502 and peg.1401 and peg.4919 and peg.3942 and peg.4491 and peg.5224 and peg.367 and peg.3980 and peg.5617 and peg.438 and peg.439 and peg.440 and peg.442 and peg.3972 and peg.4036 and peg.319 and peg.432 and peg.433 and peg.676 and peg.5601 and peg.5603 and peg.2309 and peg.341 and peg.4583 and peg.4584 and peg.4569 and peg.391 and peg.4637 and peg.446 and peg.447 and peg.402 and peg.3923 and peg.4504 and peg.4840 and peg.5598 and peg.3954 and peg.2303 and peg.3958 and peg.403 and peg.404 and peg.4526 and peg.4739 and peg.4740 and peg.4741 and peg.4622 and peg.4624) or (peg.603 and peg.604 and peg.605 and peg.381 and peg.409 and peg.410 and peg.393 and peg.413 and peg.414 and peg.415 and peg.416 and peg.417 and peg.418 and peg.419 and peg.420 and peg.421 and peg.422 and peg.423 and peg.424 and peg.425 and peg.426 and peg.427 and peg.428 and peg.429 and peg.430 and peg.431 and peg.4754 and peg.4755 and peg.5465 and peg.4757 and peg.1401 and peg.4919 and peg.3942 and peg.4491 and peg.5224 and peg.367 and peg.3980 and peg.5617 and peg.438 and peg.439 and peg.440 and peg.442 and peg.3972 and peg.4036 and peg.319 and peg.432 and peg.433 and peg.676 and peg.5601 and peg.5603 and peg.2309 and peg.341 and peg.4583 and peg.4584 and peg.4569 and peg.391 and peg.4637 and peg.446 and peg.447 and peg.402 and peg.3923 and peg.4504 and peg.4840 and peg.5598 and peg.3954 and peg.2303 and peg.3958 and peg.403 and peg.404 and peg.4526 and peg.4739 and peg.4740 and peg.4741 and peg.4622 and peg.4624) or (peg.603 and peg.604 and peg.605 and peg.381 and peg.409 and peg.410 and peg.393 and peg.413 and peg.414 and peg.415 and peg.416 and peg.417 and peg.418 and peg.419 and peg.420 and peg.421 and peg.422 and peg.423 and peg.424 and peg.425 and peg.426 and peg.427 and peg.428 and peg.429 and peg.430 and peg.431 and peg.4754 and peg.4755 and peg.5465 and peg.2502 and peg.3426 and peg.4919 and peg.3942 and peg.4491 and peg.5224 and peg.367 and peg.3980 and peg.5617 and peg.438 and peg.439 and peg.440 and peg.442 and peg.3972 and peg.4036 and peg.319 and peg.432 and peg.433 and peg.676 and peg.5601 and peg.5603 and peg.2309 and peg.341 and peg.4583 and peg.4584 and peg.4569 and peg.391 and peg.4637 and peg.446 and peg.447 and peg.402 and peg.3923 and peg.4504 and peg.4840 and peg.5598 and peg.3954 and peg.2303 and peg.3958 and peg.403 and peg.404 and peg.4526 and peg.4739 and peg.4740 and peg.4741 and peg.4622 and peg.4624) or (peg.603 and peg.604 and peg.605 and peg.381 and peg.409 and peg.410 and peg.393 and peg.413 and peg.414 and peg.415 and peg.416 and peg.417 and peg.418 and peg.419 and peg.420 and peg.421 and peg.422 and peg.423 and peg.424 and peg.425 and peg.426 and peg.427 and peg.428 and peg.429 and peg.430 and peg.431 and peg.4754 and peg.4755 and peg.5465 and peg.4757 and peg.3426 and peg.4919 and peg.3942 and peg.4491 and peg.5224 and peg.367 and peg.3980 and peg.5617 and peg.438 and peg.439 and peg.440 and peg.442 and peg.3972 and peg.4036 and peg.319 and peg.432 and peg.433 and peg.676 and peg.5601 and peg.5603 and peg.2309 and peg.341 and peg.4583 and peg.4584 and peg.4569 and peg.391 and peg.4637 and peg.446 and peg.447 and peg.402 and peg.3923 and peg.4504 and peg.4840 and peg.5598 and peg.3954 and peg.2303 and peg.3958 and peg.403 and peg.404 and peg.4526 and peg.4739 and peg.4740 and peg.4741 and peg.4622 and peg.4624) or (peg.603 and peg.604 and peg.605 and peg.381 and peg.409 and peg.410 and peg.393 and peg.413 and peg.414 and peg.415 and peg.416 and peg.417 and peg.418 and peg.419 and peg.420 and peg.421 and peg.422 and peg.423 and peg.424 and peg.425 and peg.426 and peg.427 and peg.428 and peg.429 and peg.430 and peg.431 and peg.4754 and peg.4755 and peg.5465 and peg.2502 and peg.1401 and peg.4919 and peg.3942 and peg.4491 and peg.4843 and peg.367 and peg.3980 and peg.5617 and peg.438 and peg.439 and peg.440 and peg.442 and peg.3972 and peg.4036 and peg.319 and peg.432 and peg.433 and peg.3934 and peg.5601 and peg.5603 and peg.2309 and peg.341 and peg.4583 and peg.4584 and peg.4569 and peg.391 and peg.4637 and peg.446 and peg.447 and peg.402 and peg.3923 and peg.4504 and peg.4840 and peg.5598 and peg.3954 and peg.2303 and peg.3958 and peg.403 and peg.404 and peg.4526 and peg.4739 and peg.4740 and peg.4741 and peg.4622 and peg.4624) or (peg.603 and peg.604 and peg.605 and peg.381 and peg.409 and peg.410 and peg.393 and peg.413 and peg.414 and peg.415 and peg.416 and peg.417 and peg.418 and peg.419 and peg.420 and peg.421 and peg.422 and peg.423 and peg.424 and peg.425 and peg.426 and peg.427 and peg.428 and peg.429 and peg.430 and peg.431 and peg.4754 and peg.4755 and peg.5465 and peg.4757 and peg.1401 and peg.4919 and peg.3942 and peg.4491 and peg.4843 and peg.367 and peg.3980 and peg.5617 and peg.438 and peg.439 and peg.440 and peg.442 and peg.3972 and peg.4036 and peg.319 and peg.432 and peg.433 and peg.3934 and peg.5601 and peg.5603 and peg.2309 and peg.341 and peg.4583 and peg.4584 and peg.4569 and peg.391 and peg.4637 and peg.446 and peg.447 and peg.402 and peg.3923 and peg.4504 and peg.4840 and peg.5598 and peg.3954 and peg.2303 and peg.3958 and peg.403 and peg.404 and peg.4526 and peg.4739 and peg.4740 and peg.4741 and peg.4622 and peg.4624) or (peg.603 and peg.604 and peg.605 and peg.381 and peg.409 and peg.410 and peg.393 and peg.413 and peg.414 and peg.415 and peg.416 and peg.417 and peg.418 and peg.419 and peg.420 and peg.421 and peg.422 and peg.423 and peg.424 and peg.425 and peg.426 and peg.427 and peg.428 and peg.429 and peg.430 and peg.431 and peg.4754 and peg.4755 and peg.5465 and peg.2502 and peg.3426 and peg.4919 and peg.3942 and peg.4491 and peg.4843 and peg.367 and peg.3980 and peg.5617 and peg.438 and peg.439 and peg.440 and peg.442 and peg.3972 and peg.4036 and peg.319 and peg.432 and peg.433 and peg.3934 and peg.5601 and peg.5603 and peg.2309 and peg.341 and peg.4583 and peg.4584 and peg.4569 and peg.391 and peg.4637 and peg.446 and peg.447 and peg.402 and peg.3923 and peg.4504 and peg.4840 and peg.5598 and peg.3954 and peg.2303 and peg.3958 and peg.403 and peg.404 and peg.4526 and peg.4739 and peg.4740 and peg.4741 and peg.4622 and peg.4624) or (peg.603 and peg.604 and peg.605 and peg.381 and peg.409 and peg.410 and peg.393 and peg.413 and peg.414 and peg.415 and peg.416 and peg.417 and peg.418 and peg.419 and peg.420 and peg.421 and peg.422 and peg.423 and peg.424 and peg.425 and peg.426 and peg.427 and peg.428 and peg.429 and peg.430 and peg.431 and peg.4754 and peg.4755 and peg.5465 and peg.4757 and peg.3426 and peg.4919 and peg.3942 and peg.4491 and peg.4843 and peg.367 and peg.3980 and peg.5617 and peg.438 and peg.439 and peg.440 and peg.442 and peg.3972 and peg.4036 and peg.319 and peg.432 and peg.433 and peg.3934 and peg.5601 and peg.5603 and peg.2309 and peg.341 and peg.4583 and peg.4584 and peg.4569 and peg.391 and peg.4637 and peg.446 and peg.447 and peg.402 and peg.3923 and peg.4504 and peg.4840 and peg.5598 and peg.3954 and peg.2303 and peg.3958 and peg.403 and peg.404 and peg.4526 and peg.4739 and peg.4740 and peg.4741 and peg.4622 and peg.4624) or (peg.603 and peg.604 and peg.605 and peg.381 and peg.409 and peg.410 and peg.393 and peg.413 and peg.414 and peg.415 and peg.416 and peg.417 and peg.418 and peg.419 and peg.420 and peg.421 and peg.422 and peg.423 and peg.424 and peg.425 and peg.426 and peg.427 and peg.428 and peg.429 and peg.430 and peg.431 and peg.4754 and peg.4755 and peg.5465 and peg.2502 and peg.1401 and peg.4919 and peg.3942 and peg.4491 and peg.5224 and peg.367 and peg.3980 and peg.5617 and peg.438 and peg.439 and peg.440 and peg.442 and peg.3972 and peg.4036 and peg.319 and peg.432 and peg.433 and peg.3934 and peg.5601 and peg.5603 and peg.2309 and peg.341 and peg.4583 and peg.4584 and peg.4569 and peg.391 and peg.4637 and peg.446 and peg.447 and peg.402 and peg.3923 and peg.4504 and peg.4840 and peg.5598 and peg.3954 and peg.2303 and peg.3958 and peg.403 and peg.404 and peg.4526 and peg.4739 and peg.4740 and peg.4741 and peg.4622 and peg.4624) or (peg.603 and peg.604 and peg.605 and peg.381 and peg.409 and peg.410 and peg.393 and peg.413 and peg.414 and peg.415 and peg.416 and peg.417 and peg.418 and peg.419 and peg.420 and peg.421 and peg.422 and peg.423 and peg.424 and peg.425 and peg.426 and peg.427 and peg.428 and peg.429 and peg.430 and peg.431 and peg.4754 and peg.4755 and peg.5465 and peg.4757 and peg.1401 and peg.4919 and peg.3942 and peg.4491 and peg.5224 and peg.367 and peg.3980 and peg.5617 and peg.438 and peg.439 and peg.440 and peg.442 and peg.3972 and peg.4036 and peg.319 and peg.432 and peg.433 and peg.3934 and peg.5601 and peg.5603 and peg.2309 and peg.341 and peg.4583 and peg.4584 and peg.4569 and peg.391 and peg.4637 and peg.446 and peg.447 and peg.402 and peg.3923 and peg.4504 and peg.4840 and peg.5598 and peg.3954 and peg.2303 and peg.3958 and peg.403 and peg.404 and peg.4526 and peg.4739 and peg.4740 and peg.4741 and peg.4622 and peg.4624) or (peg.603 and peg.604 and peg.605 and peg.381 and peg.409 and peg.410 and peg.393 and peg.413 and peg.414 and peg.415 and peg.416 and peg.417 and peg.418 and peg.419 and peg.420 and peg.421 and peg.422 and peg.423 and peg.424 and peg.425 and peg.426 and peg.427 and peg.428 and peg.429 and peg.430 and peg.431 and peg.4754 and peg.4755 and peg.5465 and peg.2502 and peg.3426 and peg.4919 and peg.3942 and peg.4491 and peg.5224 and peg.367 and peg.3980 and peg.5617 and peg.438 and peg.439 and peg.440 and peg.442 and peg.3972 and peg.4036 and peg.319 and peg.432 and peg.433 and peg.3934 and peg.5601 and peg.5603 and peg.2309 and peg.341 and peg.4583 and peg.4584 and peg.4569 and peg.391 and peg.4637 and peg.446 and peg.447 and peg.402 and peg.3923 and peg.4504 and peg.4840 and peg.5598 and peg.3954 and peg.2303 and peg.3958 and peg.403 and peg.404 and peg.4526 and peg.4739 and peg.4740 and peg.4741 and peg.4622 and peg.4624) or (peg.603 and peg.604 and peg.605 and peg.381 and peg.409 and peg.410 and peg.393 and peg.413 and peg.414 and peg.415 and peg.416 and peg.417 and peg.418 and peg.419 and peg.420 and peg.421 and peg.422 and peg.423 and peg.424 and peg.425 and peg.426 and peg.427 and peg.428 and peg.429 and peg.430 and peg.431 and peg.4754 and peg.4755 and peg.5465 and peg.4757 and peg.3426 and peg.4919 and peg.3942 and peg.4491 and peg.5224 and peg.367 and peg.3980 and peg.5617 and peg.438 and peg.439 and peg.440 and peg.442 and peg.3972 and peg.4036 and peg.319 and peg.432 and peg.433 and peg.3934 and peg.5601 and peg.5603 and peg.2309 and peg.341 and peg.4583 and peg.4584 and peg.4569 and peg.391 and peg.4637 and peg.446 and peg.447 and peg.402 and peg.3923 and peg.4504 and peg.4840 and peg.5598 and peg.3954 and peg.2303 and peg.3958 and peg.403 and peg.404 and peg.4526 and peg.4739 and peg.4740 and peg.4741 and peg.4622 and peg.4624) or (peg.603 and peg.604 and peg.605 and peg.381 and peg.409 and peg.410 and peg.393 and peg.413 and peg.414 and peg.415 and peg.416 and peg.417 and peg.418 and peg.419 and peg.420 and peg.421 and peg.422 and peg.423 and peg.424 and peg.425 and peg.426 and peg.427 and peg.428 and peg.429 and peg.430 and peg.431 and peg.4754 and peg.4755 and peg.5465 and peg.2502 and peg.1401 and peg.4919 and peg.3942 and peg.4491 and peg.4843 and peg.367 and peg.3980 and peg.5617 and peg.438 and peg.439 and peg.440 and peg.442 and peg.3972 and peg.4036 and peg.319 and peg.432 and peg.433 and peg.676 and peg.5601 and peg.5603 and peg.4008 and peg.341 and peg.4583 and peg.4584 and peg.4569 and peg.391 and peg.4637 and peg.446 and peg.447 and peg.402 and peg.3923 and peg.4504 and peg.4840 and peg.5598 and peg.3954 and peg.2303 and peg.3958 and peg.403 and peg.404 and peg.4526 and peg.4739 and peg.4740 and peg.4741 and peg.4622 and peg.4624) or (peg.603 and peg.604 and peg.605 and peg.381 and peg.409 and peg.410 and peg.393 and peg.413 and peg.414 and peg.415 and peg.416 and peg.417 and peg.418 and peg.419 and peg.420 and peg.421 and peg.422 and peg.423 and peg.424 and peg.425 and peg.426 and peg.427 and peg.428 and peg.429 and peg.430 and peg.431 and peg.4754 and peg.4755 and peg.5465 and peg.4757 and peg.1401 and peg.4919 and peg.3942 and peg.4491 and peg.4843 and peg.367 and peg.3980 and peg.5617 and peg.438 and peg.439 and peg.440 and peg.442 and peg.3972 and peg.4036 and peg.319 and peg.432 and peg.433 and peg.676 and peg.5601 and peg.5603 and peg.4008 and peg.341 and peg.4583 and peg.4584 and peg.4569 and peg.391 and peg.4637 and peg.446 and peg.447 and peg.402 and peg.3923 and peg.4504 and peg.4840 and peg.5598 and peg.3954 and peg.2303 and peg.3958 and peg.403 and peg.404 and peg.4526 and peg.4739 and peg.4740 and peg.4741 and peg.4622 and peg.4624) or (peg.603 and peg.604 and peg.605 and peg.381 and peg.409 and peg.410 and peg.393 and peg.413 and peg.414 and peg.415 and peg.416 and peg.417 and peg.418 and peg.419 and peg.420 and peg.421 and peg.422 and peg.423 and peg.424 and peg.425 and peg.426 and peg.427 and peg.428 and peg.429 and peg.430 and peg.431 and peg.4754 and peg.4755 and peg.5465 and peg.2502 and peg.3426 and peg.4919 and peg.3942 and peg.4491 and peg.4843 and peg.367 and peg.3980 and peg.5617 and peg.438 and peg.439 and peg.440 and peg.442 and peg.3972 and peg.4036 and peg.319 and peg.432 and peg.433 and peg.676 and peg.5601 and peg.5603 and peg.4008 and peg.341 and peg.4583 and peg.4584 and peg.4569 and peg.391 and peg.4637 and peg.446 and peg.447 and peg.402 and peg.3923 and peg.4504 and peg.4840 and peg.5598 and peg.3954 and peg.2303 and peg.3958 and peg.403 and peg.404 and peg.4526 and peg.4739 and peg.4740 and peg.4741 and peg.4622 and peg.4624) or (peg.603 and peg.604 and peg.605 and peg.381 and peg.409 and peg.410 and peg.393 and peg.413 and peg.414 and peg.415 and peg.416 and peg.417 and peg.418 and peg.419 and peg.420 and peg.421 and peg.422 and peg.423 and peg.424 and peg.425 and peg.426 and peg.427 and peg.428 and peg.429 and peg.430 and peg.431 and peg.4754 and peg.4755 and peg.5465 and peg.4757 and peg.3426 and peg.4919 and peg.3942 and peg.4491 and peg.4843 and peg.367 and peg.3980 and peg.5617 and peg.438 and peg.439 and peg.440 and peg.442 and peg.3972 and peg.4036 and peg.319 and peg.432 and peg.433 and peg.676 and peg.5601 and peg.5603 and peg.4008 and peg.341 and peg.4583 and peg.4584 and peg.4569 and peg.391 and peg.4637 and peg.446 and peg.447 and peg.402 and peg.3923 and peg.4504 and peg.4840 and peg.5598 and peg.3954 and peg.2303 and peg.3958 and peg.403 and peg.404 and peg.4526 and peg.4739 and peg.4740 and peg.4741 and peg.4622 and peg.4624) or (peg.603 and peg.604 and peg.605 and peg.381 and peg.409 and peg.410 and peg.393 and peg.413 and peg.414 and peg.415 and peg.416 and peg.417 and peg.418 and peg.419 and peg.420 and peg.421 and peg.422 and peg.423 and peg.424 and peg.425 and peg.426 and peg.427 and peg.428 and peg.429 and peg.430 and peg.431 and peg.4754 and peg.4755 and peg.5465 and peg.2502 and peg.1401 and peg.4919 and peg.3942 and peg.4491 and peg.5224 and peg.367 and peg.3980 and peg.5617 and peg.438 and peg.439 and peg.440 and peg.442 and peg.3972 and peg.4036 and peg.319 and peg.432 and peg.433 and peg.676 and peg.5601 and peg.5603 and peg.4008 and peg.341 and peg.4583 and peg.4584 and peg.4569 and peg.391 and peg.4637 and peg.446 and peg.447 and peg.402 and peg.3923 and peg.4504 and peg.4840 and peg.5598 and peg.3954 and peg.2303 and peg.3958 and peg.403 and peg.404 and peg.4526 and peg.4739 and peg.4740 and peg.4741 and peg.4622 and peg.4624) or (peg.603 and peg.604 and peg.605 and peg.381 and peg.409 and peg.410 and peg.393 and peg.413 and peg.414 and peg.415 and peg.416 and peg.417 and peg.418 and peg.419 and peg.420 and peg.421 and peg.422 and peg.423 and peg.424 and peg.425 and peg.426 and peg.427 and peg.428 and peg.429 and peg.430 and peg.431 and peg.4754 and peg.4755 and peg.5465 and peg.4757 and peg.1401 and peg.4919 and peg.3942 and peg.4491 and peg.5224 and peg.367 and peg.3980 and peg.5617 and peg.438 and peg.439 and peg.440 and peg.442 and peg.3972 and peg.4036 and peg.319 and peg.432 and peg.433 and peg.676 and peg.5601 and peg.5603 and peg.4008 and peg.341 and peg.4583 and peg.4584 and peg.4569 and peg.391 and peg.4637 and peg.446 and peg.447 and peg.402 and peg.3923 and peg.4504 and peg.4840 and peg.5598 and peg.3954 and peg.2303 and peg.3958 and peg.403 and peg.404 and peg.4526 and peg.4739 and peg.4740 and peg.4741 and peg.4622 and peg.4624) or (peg.603 and peg.604 and peg.605 and peg.381 and peg.409 and peg.410 and peg.393 and peg.413 and peg.414 and peg.415 and peg.416 and peg.417 and peg.418 and peg.419 and peg.420 and peg.421 and peg.422 and peg.423 and peg.424 and peg.425 and peg.426 and peg.427 and peg.428 and peg.429 and peg.430 and peg.431 and peg.4754 and peg.4755 and peg.5465 and peg.2502 and peg.3426 and peg.4919 and peg.3942 and peg.4491 and peg.5224 and peg.367 and peg.3980 and peg.5617 and peg.438 and peg.439 and peg.440 and peg.442 and peg.3972 and peg.4036 and peg.319 and peg.432 and peg.433 and peg.676 and peg.5601 and peg.5603 and peg.4008 and peg.341 and peg.4583 and peg.4584 and peg.4569 and peg.391 and peg.4637 and peg.446 and peg.447 and peg.402 and peg.3923 and peg.4504 and peg.4840 and peg.5598 and peg.3954 and peg.2303 and peg.3958 and peg.403 and peg.404 and peg.4526 and peg.4739 and peg.4740 and peg.4741 and peg.4622 and peg.4624) or (peg.603 and peg.604 and peg.605 and peg.381 and peg.409 and peg.410 and peg.393 and peg.413 and peg.414 and peg.415 and peg.416 and peg.417 and peg.418 and peg.419 and peg.420 and peg.421 and peg.422 and peg.423 and peg.424 and peg.425 and peg.426 and peg.427 and peg.428 and peg.429 and peg.430 and peg.431 and peg.4754 and peg.4755 and peg.5465 and peg.4757 and peg.3426 and peg.4919 and peg.3942 and peg.4491 and peg.5224 and peg.367 and peg.3980 and peg.5617 and peg.438 and peg.439 and peg.440 and peg.442 and peg.3972 and peg.4036 and peg.319 and peg.432 and peg.433 and peg.676 and peg.5601 and peg.5603 and peg.4008 and peg.341 and peg.4583 and peg.4584 and peg.4569 and peg.391 and peg.4637 and peg.446 and peg.447 and peg.402 and peg.3923 and peg.4504 and peg.4840 and peg.5598 and peg.3954 and peg.2303 and peg.3958 and peg.403 and peg.404 and peg.4526 and peg.4739 and peg.4740 and peg.4741 and peg.4622 and peg.4624) or (peg.603 and peg.604 and peg.605 and peg.381 and peg.409 and peg.410 and peg.393 and peg.413 and peg.414 and peg.415 and peg.416 and peg.417 and peg.418 and peg.419 and peg.420 and peg.421 and peg.422 and peg.423 and peg.424 and peg.425 and peg.426 and peg.427 and peg.428 and peg.429 and peg.430 and peg.431 and peg.4754 and peg.4755 and peg.5465 and peg.2502 and peg.1401 and peg.4919 and peg.3942 and peg.4491 and peg.4843 and peg.367 and peg.3980 and peg.5617 and peg.438 and peg.439 and peg.440 and peg.442 and peg.3972 and peg.4036 and peg.319 and peg.432 and peg.433 and peg.3934 and peg.5601 and peg.5603 and peg.4008 and peg.341 and peg.4583 and peg.4584 and peg.4569 and peg.391 and peg.4637 and peg.446 and peg.447 and peg.402 and peg.3923 and peg.4504 and peg.4840 and peg.5598 and peg.3954 and peg.2303 and peg.3958 and peg.403 and peg.404 and peg.4526 and peg.4739 and peg.4740 and peg.4741 and peg.4622 and peg.4624) or (peg.603 and peg.604 and peg.605 and peg.381 and peg.409 and peg.410 and peg.393 and peg.413 and peg.414 and peg.415 and peg.416 and peg.417 and peg.418 and peg.419 and peg.420 and peg.421 and peg.422 and peg.423 and peg.424 and peg.425 and peg.426 and peg.427 and peg.428 and peg.429 and peg.430 and peg.431 and peg.4754 and peg.4755 and peg.5465 and peg.4757 and peg.1401 and peg.4919 and peg.3942 and peg.4491 and peg.4843 and peg.367 and peg.3980 and peg.5617 and peg.438 and peg.439 and peg.440 and peg.442 and peg.3972 and peg.4036 and peg.319 and peg.432 and peg.433 and peg.3934 and peg.5601 and peg.5603 and peg.4008 and peg.341 and peg.4583 and peg.4584 and peg.4569 and peg.391 and peg.4637 and peg.446 and peg.447 and peg.402 and peg.3923 and peg.4504 and peg.4840 and peg.5598 and peg.3954 and peg.2303 and peg.3958 and peg.403 and peg.404 and peg.4526 and peg.4739 and peg.4740 and peg.4741 and peg.4622 and peg.4624) or (peg.603 and peg.604 and peg.605 and peg.381 and peg.409 and peg.410 and peg.393 and peg.413 and peg.414 and peg.415 and peg.416 and peg.417 and peg.418 and peg.419 and peg.420 and peg.421 and peg.422 and peg.423 and peg.424 and peg.425 and peg.426 and peg.427 and peg.428 and peg.429 and peg.430 and peg.431 and peg.4754 and peg.4755 and peg.5465 and peg.2502 and peg.3426 and peg.4919 and peg.3942 and peg.4491 and peg.4843 and peg.367 and peg.3980 and peg.5617 and peg.438 and peg.439 and peg.440 and peg.442 and peg.3972 and peg.4036 and peg.319 and peg.432 and peg.433 and peg.3934 and peg.5601 and peg.5603 and peg.4008 and peg.341 and peg.4583 and peg.4584 and peg.4569 and peg.391 and peg.4637 and peg.446 and peg.447 and peg.402 and peg.3923 and peg.4504 and peg.4840 and peg.5598 and peg.3954 and peg.2303 and peg.3958 and peg.403 and peg.404 and peg.4526 and peg.4739 and peg.4740 and peg.4741 and peg.4622 and peg.4624) or (peg.603 and peg.604 and peg.605 and peg.381 and peg.409 and peg.410 and peg.393 and peg.413 and peg.414 and peg.415 and peg.416 and peg.417 and peg.418 and peg.419 and peg.420 and peg.421 and peg.422 and peg.423 and peg.424 and peg.425 and peg.426 and peg.427 and peg.428 and peg.429 and peg.430 and peg.431 and peg.4754 and peg.4755 and peg.5465 and peg.4757 and peg.3426 and peg.4919 and peg.3942 and peg.4491 and peg.4843 and peg.367 and peg.3980 and peg.5617 and peg.438 and peg.439 and peg.440 and peg.442 and peg.3972 and peg.4036 and peg.319 and peg.432 and peg.433 and peg.3934 and peg.5601 and peg.5603 and peg.4008 and peg.341 and peg.4583 and peg.4584 and peg.4569 and peg.391 and peg.4637 and peg.446 and peg.447 and peg.402 and peg.3923 and peg.4504 and peg.4840 and peg.5598 and peg.3954 and peg.2303 and peg.3958 and peg.403 and peg.404 and peg.4526 and peg.4739 and peg.4740 and peg.4741 and peg.4622 and peg.4624) or (peg.603 and peg.604 and peg.605 and peg.381 and peg.409 and peg.410 and peg.393 and peg.413 and peg.414 and peg.415 and peg.416 and peg.417 and peg.418 and peg.419 and peg.420 and peg.421 and peg.422 and peg.423 and peg.424 and peg.425 and peg.426 and peg.427 and peg.428 and peg.429 and peg.430 and peg.431 and peg.4754 and peg.4755 and peg.5465 and peg.2502 and peg.1401 and peg.4919 and peg.3942 and peg.4491 and peg.5224 and peg.367 and peg.3980 and peg.5617 and peg.438 and peg.439 and peg.440 and peg.442 and peg.3972 and peg.4036 and peg.319 and peg.432 and peg.433 and peg.3934 and peg.5601 and peg.5603 and peg.4008 and peg.341 and peg.4583 and peg.4584 and peg.4569 and peg.391 and peg.4637 and peg.446 and peg.447 and peg.402 and peg.3923 and peg.4504 and peg.4840 and peg.5598 and peg.3954 and peg.2303 and peg.3958 and peg.403 and peg.404 and peg.4526 and peg.4739 and peg.4740 and peg.4741 and peg.4622 and peg.4624) or (peg.603 and peg.604 and peg.605 and peg.381 and peg.409 and peg.410 and peg.393 and peg.413 and peg.414 and peg.415 and peg.416 and peg.417 and peg.418 and peg.419 and peg.420 and peg.421 and peg.422 and peg.423 and peg.424 and peg.425 and peg.426 and peg.427 and peg.428 and peg.429 and peg.430 and peg.431 and peg.4754 and peg.4755 and peg.5465 and peg.4757 and peg.1401 and peg.4919 and peg.3942 and peg.4491 and peg.5224 and peg.367 and peg.3980 and peg.5617 and peg.438 and peg.439 and peg.440 and peg.442 and peg.3972 and peg.4036 and peg.319 and peg.432 and peg.433 and peg.3934 and peg.5601 and peg.5603 and peg.4008 and peg.341 and peg.4583 and peg.4584 and peg.4569 and peg.391 and peg.4637 and peg.446 and peg.447 and peg.402 and peg.3923 and peg.4504 and peg.4840 and peg.5598 and peg.3954 and peg.2303 and peg.3958 and peg.403 and peg.404 and peg.4526 and peg.4739 and peg.4740 and peg.4741 and peg.4622 and peg.4624) or (peg.603 and peg.604 and peg.605 and peg.381 and peg.409 and peg.410 and peg.393 and peg.413 and peg.414 and peg.415 and peg.416 and peg.417 and peg.418 and peg.419 and peg.420 and peg.421 and peg.422 and peg.423 and peg.424 and peg.425 and peg.426 and peg.427 and peg.428 and peg.429 and peg.430 and peg.431 and peg.4754 and peg.4755 and peg.5465 and peg.2502 and peg.3426 and peg.4919 and peg.3942 and peg.4491 and peg.5224 and peg.367 and peg.3980 and peg.5617 and peg.438 and peg.439 and peg.440 and peg.442 and peg.3972 and peg.4036 and peg.319 and peg.432 and peg.433 and peg.3934 and peg.5601 and peg.5603 and peg.4008 and peg.341 and peg.4583 and peg.4584 and peg.4569 and peg.391 and peg.4637 and peg.446 and peg.447 and peg.402 and peg.3923 and peg.4504 and peg.4840 and peg.5598 and peg.3954 and peg.2303 and peg.3958 and peg.403 and peg.404 and peg.4526 and peg.4739 and peg.4740 and peg.4741 and peg.4622 and peg.4624) or (peg.603 and peg.604 and peg.605 and peg.381 and peg.409 and peg.410 and peg.393 and peg.413 and peg.414 and peg.415 and peg.416 and peg.417 and peg.418 and peg.419 and peg.420 and peg.421 and peg.422 and peg.423 and peg.424 and peg.425 and peg.426 and peg.427 and peg.428 and peg.429 and peg.430 and peg.431 and peg.4754 and peg.4755 and peg.5465 and peg.4757 and peg.3426 and peg.4919 and peg.3942 and peg.4491 and peg.5224 and peg.367 and peg.3980 and peg.5617 and peg.438 and peg.439 and peg.440 and peg.442 and peg.3972 and peg.4036 and peg.319 and peg.432 and peg.433 and peg.3934 and peg.5601 and peg.5603 and peg.4008 and peg.341 and peg.4583 and peg.4584 and peg.4569 and peg.391 and peg.4637 and peg.446 and peg.447 and peg.402 and peg.3923 and peg.4504 and peg.4840 and peg.5598 and peg.3954 and peg.2303 and peg.3958 and peg.403 and peg.404 and peg.4526 and peg.4739 and peg.4740 and peg.4741 and peg.4622 and peg.4624) or (peg.603 and peg.604 and peg.605 and peg.381 and peg.409 and peg.410 and peg.393 and peg.413 and peg.414 and peg.415 and peg.416 and peg.417 and peg.418 and peg.419 and peg.420 and peg.421 and peg.422 and peg.423 and peg.424 and peg.425 and peg.426 and peg.427 and peg.428 and peg.429 and peg.430 and peg.431 and peg.4754 and peg.4755 and peg.5465 and peg.2502 and peg.1401 and peg.4919 and peg.3942 and peg.4491 and peg.4843 and peg.367 and peg.3980 and peg.5617 and peg.438 and peg.439 and peg.440 and peg.442 and peg.3972 and peg.4036 and peg.319 and peg.432 and peg.433 and peg.676 and peg.5601 and peg.5603 and peg.2309 and peg.341 and peg.2313 and peg.4569 and peg.391 and peg.4637 and peg.446 and peg.447 and peg.402 and peg.3923 and peg.4504 and peg.4840 and peg.5598 and peg.3954 and peg.5497 and peg.3958 and peg.403 and peg.404 and peg.4526 and peg.4739 and peg.4740 and peg.4741 and peg.4622 and peg.4624) or (peg.603 and peg.604 and peg.605 and peg.381 and peg.409 and peg.410 and peg.393 and peg.413 and peg.414 and peg.415 and peg.416 and peg.417 and peg.418 and peg.419 and peg.420 and peg.421 and peg.422 and peg.423 and peg.424 and peg.425 and peg.426 and peg.427 and peg.428 and peg.429 and peg.430 and peg.431 and peg.4754 and peg.4755 and peg.5465 and peg.4757 and peg.1401 and peg.4919 and peg.3942 and peg.4491 and peg.4843 and peg.367 and peg.3980 and peg.5617 and peg.438 and peg.439 and peg.440 and peg.442 and peg.3972 and peg.4036 and peg.319 and peg.432 and peg.433 and peg.676 and peg.5601 and peg.5603 and peg.2309 and peg.341 and peg.2313 and peg.4569 and peg.391 and peg.4637 and peg.446 and peg.447 and peg.402 and peg.3923 and peg.4504 and peg.4840 and peg.5598 and peg.3954 and peg.5497 and peg.3958 and peg.403 and peg.404 and peg.4526 and peg.4739 and peg.4740 and peg.4741 and peg.4622 and peg.4624) or (peg.603 and peg.604 and peg.605 and peg.381 and peg.409 and peg.410 and peg.393 and peg.413 and peg.414 and peg.415 and peg.416 and peg.417 and peg.418 and peg.419 and peg.420 and peg.421 and peg.422 and peg.423 and peg.424 and peg.425 and peg.426 and peg.427 and peg.428 and peg.429 and peg.430 and peg.431 and peg.4754 and peg.4755 and peg.5465 and peg.2502 and peg.3426 and peg.4919 and peg.3942 and peg.4491 and peg.4843 and peg.367 and peg.3980 and peg.5617 and peg.438 and peg.439 and peg.440 and peg.442 and peg.3972 and peg.4036 and peg.319 and peg.432 and peg.433 and peg.676 and peg.5601 and peg.5603 and peg.2309 and peg.341 and peg.2313 and peg.4569 and peg.391 and peg.4637 and peg.446 and peg.447 and peg.402 and peg.3923 and peg.4504 and peg.4840 and peg.5598 and peg.3954 and peg.5497 and peg.3958 and peg.403 and peg.404 and peg.4526 and peg.4739 and peg.4740 and peg.4741 and peg.4622 and peg.4624) or (peg.603 and peg.604 and peg.605 and peg.381 and peg.409 and peg.410 and peg.393 and peg.413 and peg.414 and peg.415 and peg.416 and peg.417 and peg.418 and peg.419 and peg.420 and